Biosynthesis of unsaturated fatty acids - Burkholderia thailandensis E264
KEGG pathway bte01040
Organism: Burkholderia thailandensis E264 (Prokaryotes > Bacteria > Betaproteobacteria > Burkholderia)
Projected from a reference pathway through KEGG orthologs, so not all of it need apply to this organism.
Class: Metabolism > Lipid metabolism

Reactions
Palmitoyl-CoA => Hexadecanoic acid. Palmitoyl-CoA + H2O <=> CoA + Hexadecanoic acid (R01274, EC 3.1.2.2, 3.1.2.-). Catalysed by acyl-CoA thioesterase I: BTH_I2130; acyl-CoA thioesterase: BTH_I0571.
Stearoyl-CoA => Oleoyl-CoA. Stearoyl-CoA + 2 Ferrocytochrome b5 + Oxygen + 2 H+ <=> Oleoyl-CoA + 2 Ferricytochrome b5 + 2 H2O (R02222, EC 1.14.19.1). Catalysed by stearoyl-CoA desaturase (Delta-9 desaturase): BTH_I0775, BTH_II0278, BTH_II0281.
Palmitoyl-CoA => Palmitoleoyl-CoA. Palmitoyl-CoA + 2 Ferrocytochrome b5 + Oxygen + 2 H+ <=> Palmitoleoyl-CoA + 2 Ferricytochrome b5 + 2 H2O (R12173, EC 1.14.19.1). Catalysed by stearoyl-CoA desaturase (Delta-9 desaturase): BTH_I0775, BTH_II0278, BTH_II0281.
